AGORA2 Escherichia coli P0299917 7: Folate metabolism
Organism: Escherichia coli P0299917 7
24 reactions and 19 genes.

1. 4-amino-4-deoxychorismate synthase (ADCS), EC 2.6.1.85
   chorismate + L-glutamine → 4-amino-4-deoxychorismate + L-glutamate  (cytosol)
   Genes: 1116053.3.2086_22.peg or 1116053.3.3678_21.peg

2. 4-aminobenzoate synthase (ADCL), EC 4.1.3.38
   4-amino-4-deoxychorismate → 4-Aminobenzoate + H+ + Pyruvate  (cytosol)
   Genes: 1116053.3.1302.peg

3. dihydropteroate synthase (DHPS), EC 2.5.1.15
   2-Amino-4-hydroxy-6-hydroxymethyl-7,8-dihydropteridine + 4-Aminobenzoate → Dihydropteroate + H2O  (cytosol)
   Genes: ECP02999177_RS17825

4. dihydrofolate synthase (DHFS), EC 6.3.2.12
   ATP + Dihydropteroate + L-glutamate → ADP + 7,8-Dihydrofolate + H+ + phosphate  (cytosol)
   Genes: 1116053.3.2594_11_19.peg

5. dihydrofolate reductase (DHFOR2), EC 1.5.1.3
   7,8-Dihydrofolate + NADP+ ⇌ Folate + NADPH  (cytosol)
   Genes: ECP02999177_RS09375 or ECP02999177_RS00230

6. Dihydrofolate Reductase (DHFR), EC 1.5.1.3
   7,8-Dihydrofolate + H+ + NADPH ⇌ NADP+ + 5,6,7,8-Tetrahydrofolate  (cytosol)
   Genes: 1116053.3.43_12.peg

7. TetrahydrofolateL-glutamate gamma-ligase (ADP-forming) (FPGS_tm), EC 6.3.2.17
   ATP + L-glutamate + 5,6,7,8-Tetrahydrofolate → ADP + H+ + phosphate + Tetrahydrofolyl-[Glu](2)  (cytosol)
   Genes: 1116053.3.2594_11_19.peg

8. dihydropteroate synthase (FOLD3), EC 2.5.1.15
   2-Amino-4-hydroxy-6-hydroxymethyl-7,8-dihydropteridine diphosphate + 4-Aminobenzoate → Dihydropteroate + Diphosphate  (cytosol)
   Genes: 1116053.3.3525.peg

9. Folylpolyglutamate Synthetase (10Fthf) (FPGS7), EC 6.3.2.17
   10-Formyltetrahydrofolate + ATP + 4 L-glutamate → 10-formyltetrahydrofolate-[Glu](5) + ADP + 3 H2O + H+ + phosphate  (cytosol)
   Genes: ECP02999177_RS13175 and ECP02999177_RS13175

10. alkaline phosphatase (Dihydroneopterin) (AKP1), EC 3.1.3.1
   7,8-dihydroneopterin 3-triphosphate(4-) + 3 H2O → Dihydroneopterin + 2 H+ + 3 phosphate  (cytosol)
   Genes: ECP02999177_RS02135

11. dihydroneopterin aldolase (DHNPA), EC 4.1.2.25
   Dihydroneopterin → 2-Amino-4-hydroxy-6-hydroxymethyl-7,8-dihydropteridine + glycolaldehyde  (cytosol)
   Genes: 1116053.3.3396_7.peg

12. 2-amino-4-hydroxy-6-hydroxymethyldihydropteridine diphosphokinase (HPPK), EC 2.7.6.3
   2-Amino-4-hydroxy-6-hydroxymethyl-7,8-dihydropteridine + ATP → 2-Amino-4-hydroxy-6-hydroxymethyl-7,8-dihydropteridine diphosphate + AMP + H+  (cytosol)
   Genes: 1116053.3.144.peg

13. Meso-diaminopimelate D-dehydrogenase (DAPMDH), EC 1.4.1.16
   meso-2,6-Diaminoheptanedioate + H2O + NADP+ ⇌ H+ + L-2-Amino-6-oxopimelate + NADPH + Ammonium  (cytosol)
   Genes: 1116053.3.3115.peg

14. Dihydroneopterin triphosphate pyrophosphatase (DNTPPA), EC 3.6.1.-
   7,8-dihydroneopterin 3-triphosphate(4-) + H2O → Dihydroneopterin monophosphate + H+ + Diphosphate  (cytosol)

15. Dihydroneopterin monophosphate dephosphorylase (DNMPPA), EC 3.6.1.-
   Dihydroneopterin monophosphate + H2O → Dihydroneopterin + phosphate  (cytosol)

16. 5-Formethyltetrahydrofolate Cyclo-Ligase (FTHFCL), EC 6.3.3.2
   5-formyltetrahydrofolate(2-) + ATP → ADP + 5,10-Methenyltetrahydrofolate + phosphate  (cytosol)
   Genes: ECP02999177_RS16220

17. Methenyltetrahydrofolate Cyclohydrolase (MTHFC), EC 3.5.4.9
   H2O + 5,10-Methenyltetrahydrofolate ⇌ 10-Formyltetrahydrofolate + H+  (cytosol)
   Genes: ECP02999177_RS02860 and ECP02999177_RS02860

18. formyltetrahydrofolate deformylase (FTHFD), EC 3.5.1.10
   10-Formyltetrahydrofolate + H2O → Formate + H+ + 5,6,7,8-Tetrahydrofolate  (cytosol)
   Genes: ECP02999177_RS07205

19. Methylenetetrahydrofolate Dehydrogenase (NADP) (MTHFD), EC 1.5.1.5
   5,10-Methylenetetrahydrofolate + NADP+ ⇌ 5,10-Methenyltetrahydrofolate + NADPH  (cytosol)
   Genes: ECP02999177_RS02860 and ECP02999177_RS02860

20. methylenetetrahydrofolate reductase NADPH2 (METFR), EC 1.5.1.20
   5-Methyltetrahydrofolate + NADP+ ⇌ 2 H+ + 5,10-Methylenetetrahydrofolate + NADPH  (cytosol)
   Genes: ECP02999177_RS21990

21. GTP 7, 8-8, 9-Dihydrolase (r0120), EC 3.5.4.16
   GTP + H2O → Formamidopyrimidine nucleoside triphosphate  (cytosol)
   Genes: ECP02999177_RS12390

22. Formamidopyrimidine Nucleoside Triphosphate 7, 8-8, 9-Dihydrolase (r0775), EC 3.5.4.16
   Formamidopyrimidine nucleoside triphosphate + H2O → 2,5-Diaminopyrimidine nucleoside triphosphate + Formate + H+  (cytosol)
   Genes: ECP02999177_RS12390

23. GTP 7, 8-8, 9-Dihydrolase (r0777), EC 3.5.4.16
   2,5-Diaminopyrimidine nucleoside triphosphate → 2,5-Diamino-6-(5-triphosphoryl-3,4-trihydroxy-2-oxopentyl)- amino-4-oxopyrimidine  (cytosol)
   Genes: ECP02999177_RS12390

24. 2-Amino-4-Hydroxy-6- (Erythro-1, 2, 3-Trihydroxypropyl) Dihydropteridine Triphosphate 7, 8-8, 9-Dihydrolase (r0708), EC 3.5.4.16
   7,8-dihydroneopterin 3-triphosphate(4-) + H2O → 2,5-Diamino-6-(5-triphosphoryl-3,4-trihydroxy-2-oxopentyl)- amino-4-oxopyrimidine  (cytosol)
   Genes: ECP02999177_RS12390